Cardiolipin Biosynthesis CL(i-12:0/a-15:0/i-13:0/i-14:0) (SMP0049901, PW050809)

Organism: Homo sapiens
Category: Disease

Description:
Cardiolipin (CL) is an important component of the inner mitochondrial membrane where it constitutes about 20% of the total lipid composition. It is essential for the optimal function of numerous enzymes that are involved in mitochondrial energy metabolism. (Wikipedia) Cardiolipin biosynthesis occurs mainly in the mitochondria, but there also exists an alternative synthesis route for CDP-diacylglycerol that takes place in the endoplasmic reticulum. This second route may supplement this pathway. All membrane-localized enzymes are coloured dark green in the image. First, dihydroxyacetone phosphate (or glycerone phosphate) from glycolysis is used by the cytosolic enzyme glycerol-3-phosphate dehydrogenase [NAD(+)] to synthesize sn-glycerol 3-phosphate. Second, the mitochondrial outer membrane enzyme glycerol-3-phosphate acyltransferase esterifies an acyl-group to the sn-1 position of sn-glycerol 3-phosphate to form 1-acyl-sn-glycerol 3-phosphate (lysophosphatidic acid or LPA). Third, the enzyme 1-acyl-sn-glycerol-3-phosphate acyltransferase converts LPA into phosphatidic acid (PA or 1,2-diacyl-sn-glycerol 3-phosphate) by esterifying an acyl-group to the sn-2 position of the glycerol backbone. PA is then transferred to the inner mitochondrial membrane to continue cardiolipin synthesis. Fourth, magnesium-dependent phosphatidate cytidylyltransferase catalyzes the conversion of PA into CDP-diacylglycerol. Fifth, CDP-diacylglycerol--glycerol-3-phosphate 3-phosphatidyltransferase synthesizes phosphatidylglycerophosphate (PGP). Sixth, phosphatidylglycerophosphatase and protein-tyrosine phosphatase dephosphorylates PGP to form phosphatidylglycerol (PG). Last, cardiolipin synthase catalyzes the synthesis of cardiolipin by transferring a phosphatidyl group from a second CDP-diacylglycerol to PG. It requires a divalent metal cation cofactor. Newly synthesized cardiolipins undergo remodeling, a process carried out by the enzyme tafazzin. A mutated tafazzin gene disrupts this post-synthetic remodeling and causes Barth syndrome (BTHS), an X-linked human disease (PMID: 16973164). BTHS patients seem to lack acyl specificity and consequently, many potential cardiolipin species can exist (PMID: 16226238).

Steps:
1. NADH + Dihydroxyacetone phosphate + Hydrogen Ion => NAD + Glycerol 3-phosphate; catalysed by Glycerol-3-phosphate dehydrogenase [NAD(+)], cytoplasmic (GPD1)
2. Isododecanoyl-CoA + Glycerol 3-phosphate => Coenzyme A + LPA(i-12:0/0:0); catalysed by Glycerol-3-phosphate acyltransferase 1, mitochondrial (GPAM)
3. LPA(i-12:0/0:0) + Anteisopentadecanoyl-CoA => Coenzyme A + PA(i-12:0/a-15:0); catalysed by 1-acyl-sn-glycerol-3-phosphate acyltransferase epsilon (AGPAT5)
4. Cytidine triphosphate + PA(i-12:0/a-15:0) => CDP-DG(i-12:0/a-15:0) + Pyrophosphate; catalysed by Phosphatidate cytidylyltransferase 2 (CDS2); EC 2.7.7.41
5. CDP-DG(i-12:0/a-15:0) + Glycerol 3-phosphate => Cytidine monophosphate + PGP(i-12:0/a-15:0); catalysed by CDP-diacylglycerol--glycerol-3-phosphate 3-phosphatidyltransferase, mitochondrial (PGS1); EC 2.7.8.5
6. Water + PGP(i-12:0/a-15:0) => PG(i-12:0/a-15:0) + Phosphate; catalysed by Phosphatidylglycerophosphatase and protein-tyrosine phosphatase 1 (PTPMT1)
7. CDP-DG(i-13:0/i-14:0) + PG(i-12:0/a-15:0) => Cytidine monophosphate + CL(i-12:0/a-15:0/i-13:0/i-14:0); catalysed by Cardiolipin synthase (CRLS1)

Linked pathways:
Glycolysis via Dihydroxyacetone phosphate

Proteins:
Phosphatidate cytidylyltransferase 2 (CDS2, O95674); Cardiolipin synthase (CRLS1, Q9UJA2); CDP-diacylglycerol--glycerol-3-phosphate 3-phosphatidyltransferase, mitochondrial (PGS1, Q32NB8); Glycerol-3-phosphate acyltransferase 1, mitochondrial (GPAM, Q9HCL2); Glycerol-3-phosphate dehydrogenase [NAD(+)], cytoplasmic (GPD1, P21695); Phosphatidylglycerophosphatase and protein-tyrosine phosphatase 1 (PTPMT1, Q8WUK0); 1-acyl-sn-glycerol-3-phosphate acyltransferase epsilon (AGPAT5, Q9NUQ2)

Metabolites:
Anteisopentadecanoyl-CoA; CDP-DG(i-12:0/a-15:0); CDP-DG(i-13:0/i-14:0); CL(i-12:0/a-15:0/i-13:0/i-14:0); Coenzyme A; Cytidine monophosphate; Cytidine triphosphate; Dihydroxyacetone phosphate; Glycerol 3-phosphate; Hydrogen Ion; Isododecanoyl-CoA; LPA(i-12:0/0:0); NAD; NADH; PA(i-12:0/a-15:0); PG(i-12:0/a-15:0); PGP(i-12:0/a-15:0); Phosphate; Pyrophosphate; Water

References:
PMID 16678169, PMID 21173190, PMID 22409430, PMID 18238778, PMID 16460752, PMID 24549054, PMID 7772607, PMID 14702039, PMID 17974005